Fatty acid biosynthesis in Caulobacter crescentus (strain ATCC 19089 / CB15)
Subsystem of Path2Models BMID000000141342, a genome-scale metabolic model of Caulobacter crescentus (strain ATCC 19089 / CB15). It holds 43 reactions and 18 genes.
The model assigns no subsystems; reactions are grouped by the KEGG pathway of their KEGG reaction, so a group may be only a fragment of its pathway. Arrows are two-way because the pipeline did not curate directions.

1. Hexadecanoyl-[acyl-carrier protein]:malonyl-CoA C-acyltransferase(decarboxylating, oxoacyl- and enoyl-reducing) (MNXR1835_i), EC 1.3.1.9, 2.3.1.86
   H(+) + NADH(2-) + trans-Hexadec-2-enoyl-[acp] <=> NAD(+) + palmitoyl-[acyl-carrier protein]  (intracellular)
   Genes: CC_1570 or CC_3717

2. R07762 (MNXR36453_i), EC 2.3.1.179, 2.3.1.199, 2.3.1.41
   CO(2) + 3-Oxostearoyl-[acp] + holo-[acyl-carrier protein] <=> carboxyacetyl-[acyl-carrier protein] + palmitoyl-[acyl-carrier protein]  (intracellular)
   Genes: CC_1678 or CC_3719

3. Hexadecanoyl-[acyl-carrier protein:malonyl-CoA C-acyltransferase(decarboxylating, oxoacyl- and enoyl-reducing and thioester-hydrolysing) (MNXR1836_i), EC 1.3.1.10, 2.3.1.85
   H(+) + trans-Hexadec-2-enoyl-[acp] + NADPH <=> NADP(+) + palmitoyl-[acyl-carrier protein]  (intracellular)
   Genes: CC_1570 or CC_3717

4. R07763 (MNXR192_i), EC 1.1.1.100
   H(+) + 3-Oxostearoyl-[acp] + NADPH <=> 3-Hydroxyoctadecanoyl-[acp] + NADP(+)  (intracellular)
   Genes: CC_1675 or CC_2836

5. R07764 (MNXR148_i), EC 4.2.1.134
   H2O + (2E)-Octadecenoyl-[acp] <=> 3-Hydroxyoctadecanoyl-[acp]  (intracellular)
   Genes: CC_1912

6. (3R)-3-Hydroxypalmitoyl-[acyl-carrier-protein]:NADP+ oxidoreductase (MNXR190_i), EC 1.1.1.100, 2.3.1.85, 2.3.1.86
   H(+) + 3-oxopalmitoyl-[acyl-carrier protein] + NADPH <=> (3R)-3-Hydroxypalmitoyl-[acyl-carrier protein] + NADP(+)  (intracellular)
   Genes: CC_1675 or CC_2836

7. (3R)-3-Hydroxypalmitoyl-[acyl-carrier-protein] hydro-lyase (MNXR146_i), EC 2.3.1.85, 2.3.1.86, 4.2.1.59, 4.2.1.61
   H2O + trans-Hexadec-2-enoyl-[acp] <=> (3R)-3-Hydroxypalmitoyl-[acyl-carrier protein]  (intracellular)
   Genes: CC_1912 or CC_3720

8. (3R)-3-Hydroxytetradecanoyl-[acyl-carrier-protein]:NADP+ oxidoreductase (MNXR188_i), EC 1.1.1.100, 2.3.1.85, 2.3.1.86
   H(+) + 3-Oxotetradecanoyl-[acp] + NADPH <=> (3R)-3-Hydroxytetradecanoyl-[acyl-carrier protein] + NADP(+)  (intracellular)
   Genes: CC_1675 or CC_2836

9. (3R)-3-Hydroxypalmitoyl-[acyl-carrier-protein] hydro-lyase (MNXR144_i), EC 2.3.1.85, 2.3.1.86, 4.2.1.59, 4.2.1.61
   H2O + trans-Tetradec-2-enoyl-[acp] <=> (3R)-3-Hydroxytetradecanoyl-[acyl-carrier protein]  (intracellular)
   Genes: CC_1912 or CC_3720

10. (3R)-3-Hydroxydodecanoyl-[acyl-carrier-protein]:NADP+ oxidoreductase (MNXR186_i), EC 1.1.1.100, 2.3.1.85, 2.3.1.86
   H(+) + 3-Oxododecanoyl-[acp] + NADPH <=> (R)-3-Hydroxydodecanoyl-[acp] + NADP(+)  (intracellular)
   Genes: CC_1675 or CC_2836

11. (3R)-3-Hydroxybutanoyl-[acyl-carrier-protein] hydro-lyase (MNXR142_i), EC 2.3.1.85, 2.3.1.86, 4.2.1.58, 4.2.1.59, 4.2.1.60, 4.2.1.61
   H2O + trans-Dodec-2-enoyl-[acp] <=> (R)-3-Hydroxydodecanoyl-[acp]  (intracellular)
   Genes: CC_1912 or CC_3720

12. (3R)-3-Hydroxydecanoyl-[acyl-carrier-protein]:NADP+ oxidoreductase (MNXR185_i), EC 1.1.1.100, 2.3.1.85, 2.3.1.86
   H(+) + 3-Oxodecanoyl-[acp] + NADPH <=> (3R)-3-Hydroxydecanoyl-[acyl-carrier protein] + NADP(+)  (intracellular)
   Genes: CC_1675 or CC_2836

13. (3R)-3-Hydroxybutanoyl-[acyl-carrier-protein] hydro-lyase (MNXR141_i), EC 2.3.1.85, 2.3.1.86, 4.2.1.58, 4.2.1.59, 4.2.1.60, 4.2.1.61
   H2O + trans-Dec-2-enoyl-[acp] <=> (3R)-3-Hydroxydecanoyl-[acyl-carrier protein]  (intracellular)
   Genes: CC_1912 or CC_3720

14. (3R)-3-Hydroxyoctanoyl-[acyl-carrier-protein]:NADP+ oxidoreductase (MNXR196_i), EC 1.1.1.100, 2.3.1.85, 2.3.1.86
   H(+) + 3-Oxooctanoyl-[acp] + NADPH <=> (3R)-3-Hydroxyoctanoyl-[acyl-carrier protein] + NADP(+)  (intracellular)
   Genes: CC_1675 or CC_2836

15. (3R)-3-Hydroxybutanoyl-[acyl-carrier-protein] hydro-lyase (MNXR152_i), EC 2.3.1.85, 2.3.1.86, 4.2.1.58, 4.2.1.59, 4.2.1.61
   H2O + trans-Oct-2-enoyl-[acp] <=> (3R)-3-Hydroxyoctanoyl-[acyl-carrier protein]  (intracellular)
   Genes: CC_1912 or CC_3720

16. (3R)-3-Hydroxyhexanoyl-[acyl-carrier-protein]:NADP+ oxidoreductase (MNXR195_i), EC 1.1.1.100, 2.3.1.85, 2.3.1.86
   H(+) + 3-Oxohexanoyl-[acp] + NADPH <=> (R)-3-Hydroxyhexanoyl-[acp] + NADP(+)  (intracellular)
   Genes: CC_1675 or CC_2836

17. (3R)-3-Hydroxybutanoyl-[acyl-carrier-protein] hydro-lyase (MNXR151_i), EC 2.3.1.85, 2.3.1.86, 4.2.1.58, 4.2.1.59
   H2O + trans-Hex-2-enoyl-[acp] <=> (R)-3-Hydroxyhexanoyl-[acp]  (intracellular)
   Genes: CC_1912 or CC_3720

18. (3R)-3-Hydroxybutanoyl-[acyl-carrier protein]:NADP+ oxidoreductase (MNXR15709_i), EC 1.1.1.100, 2.3.1.85, 2.3.1.86
   H(+) + acetoacetyl-[acyl-carrier protein] + NADPH <=> NADP(+) + (3R)-3-Hydroxybutanoyl-[acyl-carrier protein]  (intracellular)
   Genes: CC_1675 or CC_2836

19. (3R)-3-Hydroxybutanoyl-[acyl-carrier-protein] hydro-lyase (MNXR7646_i), EC 4.2.1.58, 4.2.1.59
   H2O + But-2-enoyl-[acyl-carrier protein] <=> (3R)-3-Hydroxybutanoyl-[acyl-carrier protein]  (intracellular)
   Genes: CC_1912 or CC_3720

20. Tetradecanoyl-[acyl-carrier protein]:malonyl-CoA C-acyltransferase(decarboxylating, oxoacyl- and enoyl-reducing and thioester-hydrolysing) (MNXR1832_i), EC 1.3.1.10, 2.3.1.85
   H(+) + trans-Tetradec-2-enoyl-[acp] + NADPH <=> NADP(+) + myristoyl-[acyl-carrier protein]  (intracellular)
   Genes: CC_1570 or CC_3717

21. Tetradecanoyl-[acyl-carrier protein]:malonyl-CoA C-acyltransferase(decarboxylating, oxoacyl- and enoyl-reducing) (MNXR1831_i), EC 1.3.1.9, 2.3.1.86
   H(+) + NADH(2-) + trans-Tetradec-2-enoyl-[acp] <=> myristoyl-[acyl-carrier protein] + NAD(+)  (intracellular)
   Genes: CC_1570 or CC_3717

22. Tetradecanoyl-[acyl-carrier protein]:malonyl-[acyl-carrier-protein] C-acyltransferase (decarboxylating) (MNXR36129_i), EC 2.3.1.179, 2.3.1.180, 2.3.1.41, 2.3.1.85, 2.3.1.86
   CO(2) + 3-oxopalmitoyl-[acyl-carrier protein] + holo-[acyl-carrier protein] <=> carboxyacetyl-[acyl-carrier protein] + myristoyl-[acyl-carrier protein]  (intracellular)
   Genes: CC_1678 or CC_3719

23. Acyl-[acyl-carrier-protein]:malonyl-[acyl-carrier-protein] C-acyltransferase (decarboxylating) (MNXR36022_i), EC 2.3.1.179, 2.3.1.180, 2.3.1.41, 2.3.1.85, 2.3.1.86
   acetyl-[acyl-carrier protein] + carboxyacetyl-[acyl-carrier protein] <=> acetoacetyl-[acyl-carrier protein] + CO(2) + holo-[acyl-carrier protein]  (intracellular)
   Genes: CC_0865 or CC_1369 or CC_3719 or CC_1678

24. acetyl-CoA:[acyl-carrier-protein] S-acetyltransferase (MNXR35617_i), EC 2.3.1.179, 2.3.1.180, 2.3.1.38, 2.3.1.41, 2.3.1.85, 2.3.1.86
   CoA + acetyl-[acyl-carrier protein] <=> acetyl-CoA(4-) + holo-[acyl-carrier protein]  (intracellular)
   Genes: CC_0865 or CC_1369

25. dodecanoyl-[acyl-carrier-protein]:malonyl-[acyl-carrier-protein] C-acyltransferase (decarboxylating) (MNXR54913_i), EC 2.3.1.179, 2.3.1.180, 2.3.1.41, 2.3.1.85, 2.3.1.86
   CO(2) + 3-Oxotetradecanoyl-[acp] + holo-[acyl-carrier protein] <=> carboxyacetyl-[acyl-carrier protein] + a dodecanoyl-[acp]  (intracellular)
   Genes: CC_1678 or CC_3719

26. Dodecanoyl-[acyl-carrier protein]:malonyl-CoA C-acyltransferase(decarboxylating, oxoacyl- and enoyl-reducing) (MNXR55308_i), EC 1.3.1.9, 2.3.1.86
   H(+) + NADH(2-) + trans-Dodec-2-enoyl-[acp] <=> a dodecanoyl-[acp] + NAD(+)  (intracellular)
   Genes: CC_1570 or CC_3717

27. Dodecanoyl-[acyl-carrier protein]: malonyl-CoA C-acyltransferase(decarboxylating, oxoacyl- and enoyl-reducing and thioester-hydrolysing) (MNXR55309_i), EC 1.3.1.10, 2.3.1.85
   H(+) + trans-Dodec-2-enoyl-[acp] + NADPH <=> NADP(+) + a dodecanoyl-[acp]  (intracellular)
   Genes: CC_1570 or CC_3717

28. Decanoyl-[acyl-carrier protein]:malonyl-CoA C-acyltransferase(decarboxylating, oxoacyl- and enoyl-reducing and thioester-hydrolysing) (MNXR1826_i), EC 1.3.1.10, 2.3.1.85
   H(+) + trans-Dec-2-enoyl-[acp] + NADPH <=> decanoyl-[acyl-carrier protein] + NADP(+)  (intracellular)
   Genes: CC_1570 or CC_3717

29. Decanoyl-[acyl-carrier protein]:malonyl-CoA C-acyltransferase(decarboxylating, oxoacyl- and enoyl-reducing) (MNXR1825_i), EC 1.3.1.9, 2.3.1.86
   H(+) + NADH(2-) + trans-Dec-2-enoyl-[acp] <=> decanoyl-[acyl-carrier protein] + NAD(+)  (intracellular)
   Genes: CC_1570 or CC_3717

30. Decanoyl-[acyl-carrier protein]:malonyl-[acyl-carrier-protein] C-acyltransferase (decarboxylating) (MNXR36128_i), EC 2.3.1.179, 2.3.1.180, 2.3.1.41, 2.3.1.85, 2.3.1.86
   CO(2) + 3-Oxododecanoyl-[acp] + holo-[acyl-carrier protein] <=> decanoyl-[acyl-carrier protein] + carboxyacetyl-[acyl-carrier protein]  (intracellular)
   Genes: CC_1678 or CC_3719

31. Octanoyl-[acyl-carrier protein]:malonyl-[acyl-carrier-protein] C-acyltransferase (decarboxylating) (MNXR36127_i), EC 2.3.1.179, 2.3.1.180, 2.3.1.41, 2.3.1.85, 2.3.1.86
   CO(2) + 3-Oxodecanoyl-[acp] + holo-[acyl-carrier protein] <=> carboxyacetyl-[acyl-carrier protein] + octanoyl-[acyl-carrier protein]  (intracellular)
   Genes: CC_1678 or CC_3719

32. hexanoyl-[acyl-carrier protein]:malonyl-[acyl-carrier-protein] C-acyltransferase (decarboxylating) (MNXR36126_i), EC 2.3.1.179, 2.3.1.180, 2.3.1.41, 2.3.1.85, 2.3.1.86
   CO(2) + 3-Oxooctanoyl-[acp] + holo-[acyl-carrier protein] <=> carboxyacetyl-[acyl-carrier protein] + Hexanoyl-[acp]  (intracellular)
   Genes: CC_1678 or CC_3719

33. Hexanoyl-[acyl-carrier protein]:malonyl-CoA C-acyltransferase(decarboxylating, oxoacyl- and enoyl-reducing) (MNXR1845_i), EC 1.3.1.9, 2.3.1.86
   H(+) + NADH(2-) + trans-Hex-2-enoyl-[acp] <=> Hexanoyl-[acp] + NAD(+)  (intracellular)
   Genes: CC_1570 or CC_3717

34. Hexanoyl-[acyl-carrier protein]:oxoacyl- and enoyl-reducing and thioester-hydrolysing) (MNXR1846_i), EC 1.3.1.10, 2.3.1.85
   H(+) + trans-Hex-2-enoyl-[acp] + NADPH <=> Hexanoyl-[acp] + NADP(+)  (intracellular)
   Genes: CC_1570 or CC_3717

35. Octanoyl-[acyl-carrier protein]:malonyl-CoA C-acyltransferase(decarboxylating, oxoacyl- and enoyl-reducing and thioester-hydrolysing) (MNXR1848_i), EC 1.3.1.10, 2.3.1.85
   H(+) + trans-Oct-2-enoyl-[acp] + NADPH <=> NADP(+) + octanoyl-[acyl-carrier protein]  (intracellular)
   Genes: CC_1570 or CC_3717

36. Butyryl-[acyl-carrier protein]:malonyl-CoA C-acyltransferase(decarboxylating, oxoacyl- and enoyl-reducing and thioester-hydrolysing) (MNXR1844_i), EC 1.3.1.10
   H(+) + But-2-enoyl-[acyl-carrier protein] + NADPH <=> Butyryl-[acp] + NADP(+)  (intracellular)
   Genes: CC_1570 or CC_3717

37. Butyryl-[acyl-carrier protein]:malonyl-CoA C-acyltransferase(decarboxylating, oxoacyl- and enoyl-reducing) (MNXR1843_i), EC 1.3.1.9, 2.3.1.86
   H(+) + NADH(2-) + But-2-enoyl-[acyl-carrier protein] <=> Butyryl-[acp] + NAD(+)  (intracellular)
   Genes: CC_1570 or CC_3717

38. butyryl-[acyl-carrier protein]:malonyl-[acyl-carrier-protein] C-acyltransferase (decarboxylating) (MNXR36125_i), EC 2.3.1.179, 2.3.1.180, 2.3.1.41, 2.3.1.85, 2.3.1.86
   CO(2) + 3-Oxohexanoyl-[acp] + holo-[acyl-carrier protein] <=> carboxyacetyl-[acyl-carrier protein] + Butyryl-[acp]  (intracellular)
   Genes: CC_1678 or CC_3719

39. Malonyl-CoA:[acyl-carrier-protein] S-malonyltransferase (MNXR35619_i), EC 2.3.1.0, 2.3.1.39, 2.3.1.85, 2.3.1.86
   CoA + carboxyacetyl-[acyl-carrier protein] <=> malonyl-CoA(5-) + holo-[acyl-carrier protein]  (intracellular)
   Genes: CC_1674

40. Acetyl-CoA:carbon-dioxide ligase (ADP-forming) (MNXR358_i), EC 6.4.1.2
   H(+) + malonyl-CoA(5-) + ADP + phosphate <=> acetyl-CoA(4-) + ATP + bicarbonate  (intracellular)
   Genes: CC_1883 or CC_1884 or CC_2995 or CC_3542

41. Octanoyl-[acyl-carrier protein]:malonyl-CoA C-acyltransferase(decarboxylating, oxoacyl- and enoyl-reducing) (MNXR1847_i), EC 1.3.1.9, 2.3.1.86
   H(+) + NADH(2-) + trans-Oct-2-enoyl-[acp] <=> NAD(+) + octanoyl-[acyl-carrier protein]  (intracellular)
   Genes: CC_1570 or CC_3717

42. R07765 (MNXR1839_i), EC 1.3.1.93
   H(+) + NADH(2-) + (2E)-Octadecenoyl-[acp] <=> Octadecanoyl-[acyl-carrier protein] + NAD(+)  (intracellular)
   Genes: CC_3717 or CC_1570

43. Palmitate:CoA ligase (AMP-forming) (MNXR2003_i), EC 6.2.1.12, 6.2.1.3
   diphosphate(3-) + AMP + palmitoyl-CoA <=> palmitate + CoA + ATP  (intracellular)
   Genes: CC_0944 or CC_0966 or CC_1321

Genes: CC_1570, CC_3717, CC_1912, CC_1678, CC_3719, CC_1675, CC_2836, CC_0865, CC_1369, CC_3720, CC_1674, CC_0944, CC_0966, CC_1321, CC_1883, CC_1884, CC_2995, CC_3542